blankName (saracardoso/Metabolic_Models): Cysteine and methionine metabolism
Organism: Homo sapiens
40 reactions and 39 genes.

- H2O + SAH → adenosine + homocysteine in the cytosol. MAR03877 (EC 3.3.1.1), encoded by AHCY or AHCYL2 or AHCYL1. PMID 8093102.
- homocysteine + serine → H2O + L-cystathionine in the cytosol. MAR03879 (EC 4.2.1.22), encoded by CBS. PMID 681363.
- H2O + L-cystathionine → 2-oxobutyrate + cysteine + H+ + NH3 in the cytosol. MAR03881 (EC 4.4.1.1), encoded by CTH. PMID 10212249, 629532. Closed in the default model.
- AKG + cysteine ⇌ glutamate + mercaptopyruvate in the cytosol. MAR03912 (EC 2.6.1.1, 2.6.1.3), encoded by GOT1 or GOT2. PMID 7426616, 7719646.
- 4-methylthio-2-oxobutanoic acid + glutamate → AKG + methionine in the cytosol. MAR05391 (EC 2.6.1.5), encoded by TAT. Closed in the default model.
- 3-sulfopyruvate + glutamate ⇌ AKG + L-cysteate in the cytosol. MAR08066 (EC 2.6.1.1, 2.6.1.3), encoded by GOT1 or GOT2.
- ATP + H2O + methionine → Pi + PPi + SAM in the cytosol. MAR03875 (EC 2.5.1.6), encoded by MAT2B or MAT1A or MAT2A. PMID 7213623.
- H2O + methionine + O2 → 4-methylthio-2-oxobutanoic acid + H+ + H2O2 + NH3 in the cytosol. MAR05390 (EC 1.4.3.2), encoded by IL4I1. Closed in the default model.
- methionine + pyruvate → alanine + 4-Methyl-Thio-Oxo-Butyrate in the cytosol. Methionine Transaminase (EC 3.1.1.3), no gene assigned. PMID 1770796, 3689352, 7848263, 619045. Closed in the default model.
- H+ + 4-Methyl-Thio-Oxo-Butyrate → CO2 + 3-Methyl-Thio-Propionate in the cytosol. Methionine Decarboxylase (EC 3.1.1.3), no gene assigned. PMID 100496, 619045. Closed in the default model.
- H+ + mercaptopyruvate + sulfite → H2S2O3 + pyruvate in the cytosol. MAR03928 (EC 2.8.1.2), encoded by MPST or TST. PMID 1953758, 851908. Closed in the default model.
- cysteine + H2O ⇌ H+ + H2S + NH4+ + pyruvate in the cytosol. L-Cysteine L-Homocysteine-Lyase (Deaminating) (EC 4.4.1.1), encoded by CTH. PMID 10212249, 629532.
- H+ + H2S + serine → cysteine + H2O in the cytosol. MAR04323 (EC 4.2.1.22), encoded by CBS. PMID 681363. Closed in the default model.
- cystine + H+ + NADH ⇌ 2 cysteine + NAD+ in the cytosol. MAR03996 (EC 1.8.1.6), no gene assigned.
- cysteine + H2O → 2 H+ + H2S + NH3 + pyruvate in the cytosol. MAR04302 (EC 4.4.1.1, 4.4.1.8), encoded by CTH. PMID 10212249, 629532. Closed in the default model.
- 3-mercaptolactate + cysteine + NAD+ → 3-mercaptolactate-cysteine-disulfide + H+ + NADH in the cytosol. MAR08685, no gene assigned. Closed in the default model.
- cysteine + H+ + sulfite → S-Sulfo-L-Cysteine in the cytosol. Formation of Sulfocysteine, no gene assigned. PMID 2621485. Closed in the default model.
- mercaptopyruvate + sulfite → pyruvate + thiosulfate in the cytosol. MAR06515 (EC 2.8.1.2), encoded by MPST or TST.
- hydrogen-cyanide + mercaptopyruvate → H+ + pyruvate + thiocyanate in the cytosol. MAR06518 (EC 2.8.1.2), encoded by MPST or TST.
- 5-methyl-THF + homocysteine → H+ + methionine + THF in the cytosol. MAR03917 (EC 2.1.1.13), encoded by MTR. PMID 7961628, 9013615. Closed in the default model.
- H2O + homocysteine-thiolactone ⇌ H+ + homocysteine in the cytosol. MAR03920 (EC 3.1.1.2), encoded by PON1 or PON3 or PON2. PMID 12234471, 11226414.
- 2 GSH + L-Homocystine ⇌ GSSG + 2 homocysteine in the cytosol. Formation of Homocystine, no gene assigned. PMID 6808450, 24302617.
- H2O + N-acetylmethionine → acetate + methionine in the cytosol. MAR03919 (EC 3.5.1.14), encoded by ABHD14A-ACY1 or ACY1. PMID 9518469. Closed in the default model.
- cystine + H+ + NADPH → 2 cysteine + NADP+ in the cytosol. MAR03995 (EC 1.8.1.9), encoded by ATG9B or TXNRD2 or TXNRD3 or TXNRD1. PMID 18042542. Closed in the default model.
- PAPS + thioredoxin → 2 H+ + oxidized thioredoxin + PAP + sulfite in the cytosol. MAR05381, encoded by SULT1A3. Closed in the default model.
- methylthioribose-1p → S-methyl-5-thio-D-ribulose-1-phosphate in the cytosol. MAR05385 (EC 5.3.1.23), encoded by MRI1.
- S-methyl-5-thio-D-ribulose-1-phosphate → 2,3-diketo-5-methylthiopentyl-1-phosphate + H2O in the cytosol. MAR05386 (EC 4.2.1.109), encoded by APIP.
- 2,3-diketo-5-methylthiopentyl-1-phosphate + H2O → 1,2-dihydroxy-5-(methylthio)pent-1-en-3-one + Pi in the cytosol. Acireductone Synthase (EC 3.1.3.77), encoded by ENOPH1. PMID 21749716. Closed in the default model.
- 1,2-dihydroxy-5-(methylthio)pent-1-en-3-one + O2 → 4-methylthio-2-oxobutanoic acid + formate + 2 H+ in the cytosol. Acireductone Dixoygenase 1 (EC 1.13.11.54), encoded by ADI1. PMID 21749716. Closed in the default model.
- CoA + H+ + N-acetylmethionine → acetyl-CoA + methionine in the mitochondria. MAR05418 (EC 2.3.1.1), encoded by NAGS. PMID 12594532, 12459178. Closed in the default model.
- CoA + H+ + N-acetyl-L-cysteine ⇌ acetyl-CoA + cysteine in the mitochondria. MAR05419 (EC 2.3.1.1), encoded by NAGS. PMID 8898873, 7126172.
- 3-mercaptolactate + NAD+ → H+ + mercaptopyruvate + NADH in the cytosol. MAR06519 (EC 1.1.1.27), encoded by LDHB or UEVLD or LDHC or LDHAL6A or LDHAL6B. Closed in the default model.
- hydrogen-cyanide + thiosulfate → H+ + sulfite + thiocyanate in the mitochondria. MAR06520 (EC 2.8.1.1), encoded by MPST or TST. PMID 1953758, 9070219. Closed in the default model.
- H2O + O2 + sulfite → H2O2 + sulfate in the mitochondria. MAR04189 (EC 1.8.3.1), encoded by SUOX. PMID 12763039, 16475804, 17459792. Closed in the default model.
- dehydroalanine + NADPH + PAPS → L-cysteate + NADP+ + PAP in the cytosol. MAR08062, encoded by SULT1A3. Closed in the default model.
- (S)-3-sulfolactate + NAD+ ⇌ 3-sulfopyruvate + H+ + NADH in the cytosol. MAR08068 (EC 1.1.1.37), encoded by MDH1 or MDH1B.
- (S)-3-sulfolactate + NAD+ ⇌ 3-sulfopyruvate + H+ + NADH in the mitochondria. MAR08069 (EC 1.1.1.37), encoded by MDH2.
- 3-sulfopyruvate + glutamate ⇌ AKG + L-cysteate in the mitochondria. MAR08067 (EC 2.6.1.1, 2.6.1.3), encoded by GOT2.
- cystine + 2 GSH → 2 cysteine + GSSG in the cytosol. MAR08682, no gene assigned. Closed in the default model.
- O2 + 2 hypotaurine → 2 taurine in the extracellular. Hypotaurine Oxidase, Extracellular, no gene assigned. Closed in the default model.

Genes: MAT2B, MAT1A, MAT2A, AHCY, AHCYL2, AHCYL1, CBS, CTH, GOT1, GOT2, MTR, ABHD14A-ACY1, ACY1, PON1, PON3, PON2, MPST, TST, ATG9B, TXNRD2, TXNRD3, TXNRD1, SUOX, SULT1A3, MRI1, APIP, ENOPH1, ADI1, IL4I1, TAT, NAGS, LDHB, UEVLD, LDHC, LDHAL6A, LDHAL6B, MDH1, MDH1B, MDH2